UMP biosynthesis I in an organism or community that the file does not name
Subsystem of output_pathwaytools_ec042 (PaulineGHG/aucomana), a genome-scale metabolic model of an organism or community that the file does not name. It holds 5 reactions and 8 genes.

1. carbamoyl-phosphate synthase (CARBPSYN-RXN)
   2 ATP + hydrogencarbonate + L-glutamine + H2O => L-glutamate + carbamoyl phosphate + 2 ADP + phosphate + 2 H+  (cytosol)
   Genes: (EC042_0035) or (EC042_0034)

2. aspartate carbamoyltransferase (ASPCARBTRANS-RXN)
   L-aspartate + carbamoyl phosphate <=> H+ + phosphate + N-carbamoyl-L-aspartate  (cytosol)
   Genes: (EC042_3081) or (EC042_4723) or (EC042_4722)

3. dihydroorotase (DIHYDROOROT-RXN)
   (S)-dihydroorotate + H2O <=> H+ + N-carbamoyl-L-aspartate  (cytosol)
   Genes: EC042_1129

4. orotate phosphoribosyltransferase (OROPRIBTRANS-RXN)
   orotidine 5'-phosphate + diphosphate <=> 5-phospho-α-D-ribose 1-diphosphate + orotate  (cytosol)
   Genes: EC042_3948

5. orotidine 5'-phosphate decarboxylase (OROTPDECARB-RXN)
   H+ + orotidine 5'-phosphate => CO2 + UMP  (cytosol)
   Genes: EC042_1406

Genes: EC042_3081, EC042_4723, EC042_4722, EC042_0035, EC042_0034, EC042_1129, EC042_3948, EC042_1406